One subsystem of 208479.0 (lanl/friendlyNets), a genome-scale metabolic model of Enterocloster bolteae: 10 reactions and 16 genes.
The model file names no subsystems; reactions are grouped by the subsystem or pathway that their identifiers have in BiGG, VMH, KEGG or MetaCyc, so a group may be only a fragment of its pathway.

reaction | equation | compartment | EC | gene rule | PMID
acetyl-CoA:3-methyl-2-oxobutanoate C-acetyltransferase (thioester-hydrolysing, carboxymethyl-forming) | H2O + Acetyl-CoA + 3-Methyl-2-oxobutanoate → 2-Isopropylmalate + CoA + H+ | cytosol | 2.3.3.13, 4.1.3.12 | UOX68857.1 or UOX70405.1 | -
2-Isopropylmalate hydro-lyase | 2-Isopropylmalate ⇌ H2O + 2-Isopropylmaleate | cytosol | 4.2.1.33 | UOX67513.1 or UOX71074.1 or ((UOX67513.1 or UOX71074.1) and (UOX67514.1 or UOX71073.1)) or UOX67514.1 or UOX71073.1 | -
3-Isopropylmalate hydro-lyase | 3-Isopropylmalate ⇌ 2-Isopropylmaleate + H2O | cytosol | 4.2.1.33 | UOX67513.1 or UOX71074.1 or ((UOX67513.1 or UOX71074.1) and (UOX67514.1 or UOX71073.1)) or UOX67514.1 or UOX71073.1 | -
(R)-2,3-Dihydroxy-3-methylpentanoate:NADP+ oxidoreductase (isomerizing) | 2,3-Dihydroxy-3-methylvalerate + NADP ⇌ (R)-3-Hydroxy-3-methyl-2-oxopentanoate + NADPH + H+ | cytosol | 1.1.1.86 | UOX67516.1 | -
3-Isopropylmalate:NAD+ oxidoreductase | NAD + 3-Isopropylmalate ⇌ 2-isopropyl-3-oxosuccinate + NADH + H+ | cytosol | 1.1.1.85 | UOX68633.1 or UOX67881.1 | -
2-Oxo-4-methyl-3-carboxypentanoate decarboxylation | H+ + 2-isopropyl-3-oxosuccinate → CO2 + 4MOP | cytosol | - | - | -
(R)-2,3-Dihydroxy-3-methylpentanoate hydro-lyase | 2,3-Dihydroxy-3-methylvalerate → H2O + 3MOP | cytosol | 4.2.1.9 | UOX70050.1 or UOX70618.1 or UOX68632.1 or UOX69988.1 or UOX68996.1 | -
(2R,3S)-3-methylmalate:NAD+ oxidoreductase | NADH + CO2 + 2-Oxobutyrate ⇌ D-erythro-3-Methylmalate + NAD | cytosol | 1.1.1.85 | UOX68633.1 or UOX67881.1 | -
(R)-2,3-Dihydroxy-3-methylbutanoate:NADP+ oxidoreductase (isomerizing) | NADP + 2,3-Dihydroxy-isovalerate ⇌ 2-Oxo-3-hydroxyisovalerate + NADPH + H+ | cytosol | 1.1.1.86 | UOX67516.1 | -
pyruvate:2-oxobutanoate acetaldehydetransferase (decarboxylating) | Pyruvate + H+ + 2-Oxobutyrate → 2-Aceto-2-hydroxybutanoate + CO2 | cytosol | 2.2.1.6 | UOX67517.1 or UOX68631.1 | -

Genes: UOX68857.1, UOX70405.1, UOX67516.1, UOX67513.1, UOX71074.1, UOX67514.1, UOX71073.1, UOX68633.1, UOX67881.1, UOX70050.1, UOX70618.1, UOX68632.1, UOX69988.1, UOX68996.1, UOX67517.1, UOX68631.1

Subsystem: Valine, leucine and isoleucine biosynthesis